Phosphatidylcholine Biosynthesis PC(20:3(5Z,8Z,11Z)/24:1(15Z)) (SMP0087086, PW088105)

Organism: Rattus norvegicus
Category: Metabolite Pathway / Metabolic
Propagated by homology from PW015549

Summary
Phosphatidylcholines (PC) are a class of phospholipids that incorporate a phosphocholine headgroup into a diacylglycerol backbone. They are the most abundant phospholipid in eukaryotic cell membranes and has both structural and signalling roles. In eukaryotes, there exist two phosphatidylcholine biosynthesis pathways: the Kennedy pathway and the methylation pathway. The Kennedy pathway begins with the direct phosphorylation of free choline into phosphocholine followed by conversion into CDP-choline and subsequently phosphatidylcholine. It is the major synthesis route in animals. The methylation pathway involves the 3 successive methylations of phosphatidylethanolamine to form phosphatidylcholine. The first reaction of the Kennedy pathway involves the cytosol-localized enzyme choline/ethanolamine kinase catalyzing the conversion of choline into phosphocholine. Second, choline-phosphate cytidylyltransferase, localized to the endoplasmic reticulum membrane, catalyzes the conversion of phosphocholine to CDP-choline. Last, choline/ethanolaminephosphotransferase catalyzes phosphatidylcholine biosynthesis from CDP-choline. It requires either magnesium or manganese ions as cofactors. A parallel Kennedy pathway forms phosphatidylethanolamine from ethanolamine - the only difference being a different enzyme, ethanolamine-phosphate cytidylyltransferase, catalyzing the second step. Phosphatidylethanolamine is also synthesized from phosphatidylserine in the mitochondrial membrane by phosphatidylserine decarboxylase. Phosphatidylethanolamine funnels into the methylation pathway in which phosphatidylethanolamine N-methyltransferase (PEMT) then catalyzes three sequential N-methylation steps to convert phosphatidylethanolamine to phosphatidylcholine. PEMT uses S-adenosyl-L-methionine as a methyl donor.

Steps
1. PS(20:3(5Z,8Z,11Z)/24:1(15Z)) => Carbon dioxide + PE(20:3(5Z,8Z,11Z)/24:1(15Z)); catalysed by Phosphatidylserine decarboxylase proenzyme, mitochondrial (Pisd)
2. Transport: PE(20:3(5Z,8Z,11Z)/24:1(15Z)) [Endoplasmic Reticulum Membrane] => PE(20:3(5Z,8Z,11Z)/24:1(15Z)) [Mitochondrial membrane]
3. Transport: PE(20:3(5Z,8Z,11Z)/24:1(15Z)) [Mitochondrial Inner Membrane] => PE(20:3(5Z,8Z,11Z)/24:1(15Z)) [Mitochondrial membrane]
4. PE(20:3(5Z,8Z,11Z)/24:1(15Z)) + S-Adenosylmethionine => S-Adenosylhomocysteine + PE-NMe(20:3(5Z,8Z,11Z)/24:1(15Z)); catalysed by Phosphatidylethanolamine N-methyltransferase (Pemt)
5. PE-NMe(20:3(5Z,8Z,11Z)/24:1(15Z)) + S-Adenosylmethionine => S-Adenosylhomocysteine + PE-NMe2(20:3(5Z,8Z,11Z)/24:1(15Z)); catalysed by Phosphatidylethanolamine N-methyltransferase (Pemt); EC 2.1.1.71
6. PE-NMe2(20:3(5Z,8Z,11Z)/24:1(15Z)) + S-Adenosylmethionine => S-Adenosylhomocysteine + PC(20:3(5Z,8Z,11Z)/24:1(15Z)); catalysed by Phosphatidylethanolamine N-methyltransferase (Pemt); EC 2.1.1.71
7. Transport: PC(20:3(5Z,8Z,11Z)/24:1(15Z)) [Endoplasmic Reticulum Membrane] => PC(20:3(5Z,8Z,11Z)/24:1(15Z)) [Mitochondrial membrane]
8. Ethanolamine + Adenosine triphosphate => Adenosine diphosphate + Hydrogen Ion + O-Phosphoethanolamine; catalysed by Choline/ethanolamine kinase (Chka); EC 2.7.1.82
9. Cytidine triphosphate + O-Phosphoethanolamine => CDP-Ethanolamine + Pyrophosphate; catalysed by Ethanolamine-phosphate cytidylyltransferase (Pcyt2); EC 2.7.7.14
10. DG(20:3(5Z,8Z,11Z)/24:1(15Z)/0:0) + CDP-Ethanolamine => Cytidine monophosphate + PE(20:3(5Z,8Z,11Z)/24:1(15Z)); catalysed by Cholinephosphotransferase 1 (Chpt1)
11. Choline + Adenosine triphosphate => Adenosine diphosphate + Phosphorylcholine; catalysed by Choline/ethanolamine kinase (Chka)
12. Cytidine triphosphate + Phosphorylcholine => CDP-Choline + Pyrophosphate; catalysed by Choline-phosphate cytidylyltransferase (Pcyt1a); EC 2.7.7.15
13. DG(20:3(5Z,8Z,11Z)/24:1(15Z)/0:0) + CDP-Choline => Cytidine monophosphate + Hydrogen Ion + PC(20:3(5Z,8Z,11Z)/24:1(15Z)); catalysed by Cholinephosphotransferase 1 (Chpt1)

Proteins
Phosphatidylethanolamine N-methyltransferase (Pemt, Q08388); Phosphatidylserine decarboxylase proenzyme, mitochondrial (Pisd, D3ZAW2); Choline-phosphate cytidylyltransferase A (Pcyt1a, P19836); Ethanolamine-phosphate cytidylyltransferase (Pcyt2, O88637); Choline kinase alpha (Chka, Q01134); Cholinephosphotransferase 1 (Chpt1, Q66H21)

Metabolites
Adenosine diphosphate; Adenosine triphosphate; CDP-Choline; CDP-Ethanolamine; Carbon dioxide; Choline; Cytidine monophosphate; Cytidine triphosphate; DG(20:3(5Z,8Z,11Z)/24:1(15Z)/0:0); Ethanolamine; Hydrogen Ion; O-Phosphoethanolamine; PC(20:3(5Z,8Z,11Z)/24:1(15Z)); PE(20:3(5Z,8Z,11Z)/24:1(15Z)); PE-NMe(20:3(5Z,8Z,11Z)/24:1(15Z)); PE-NMe2(20:3(5Z,8Z,11Z)/24:1(15Z)); PS(20:3(5Z,8Z,11Z)/24:1(15Z)); Phosphorylcholine; Pyrophosphate; S-Adenosylhomocysteine; S-Adenosylmethionine

References
PMID 10493918, PMID 15489334, PMID 22673903, PMID 2166941, PMID 8381041